EMBL GEMs Corynebacterium falsenii 355 CFAL: Cofactor and Prosthetic Group Biosynthesis
Organism: Corynebacterium falsenii 355 CFAL
92 reactions and 78 genes.
The model file names no subsystems; reactions are grouped by the subsystem or pathway that their identifiers have in BiGG, VMH, KEGG or MetaCyc, so a group may be only a fragment of its pathway.

1. 4-aminobenzoate synthase, EC 4.1.3.38
   4-amino-4-deoxychorismate => 4-Aminobenzoate + H+ + Pyruvate  (cytosol)
   Genes: WP_048737748.1 or WP_048738046.1

2. Dihydropteroate synthase, EC 2.5.1.15
   4-Aminobenzoate + 6-hydroxymethyl-dihydropterin pyrophosphate => Dihydropteroate + Diphosphate  (cytosol)
   Genes: WP_048737624.1

3. Dihydrofolate synthase, EC 6.3.2.17
   ATP + Dihydropteroate + L-Glutamate => ADP + 7,8-Dihydrofolate + H+ + Phosphate  (cytosol)
   Genes: WP_048736609.1 or WP_048738925.1

4. Dihydrofolate reductase, EC 1.5.1.3
   7,8-Dihydrofolate + H+ + Nicotinamide adenine dinucleotide phosphate - reduced <=> Nicotinamide adenine dinucleotide phosphate + 5,6,7,8-Tetrahydrofolate  (cytosol)
   Genes: WP_082149991.1

5. 1-deoxy-D-xylulose 5-phosphate synthase, EC 2.2.1.7
   Glyceraldehyde 3-phosphate + H+ + Pyruvate => CO2 + 1-deoxy-D-xylulose 5-phosphate  (cytosol)
   Genes: WP_048738103.1

6. 1-deoxy-D-xylulose reductoisomerase, EC 1.1.1.267
   1-deoxy-D-xylulose 5-phosphate + H+ + Nicotinamide adenine dinucleotide phosphate - reduced => 2-C-methyl-D-erythritol 4-phosphate + Nicotinamide adenine dinucleotide phosphate  (cytosol)
   Genes: WP_048738214.1

7. 2-C-methyl-D-erythritol 4-phosphate cytidylyltransferase, EC 2.7.7.60
   2-C-methyl-D-erythritol 4-phosphate + CTP + H+ => 4-(cytidine 5'-diphospho)-2-C-methyl-D-erythritol + Diphosphate  (cytosol)
   Genes: WP_048737600.1

8. 4-(cytidine 5'-diphospho)-2-C-methyl-D-erythritol kinase, EC 2.7.1.148
   4-(cytidine 5'-diphospho)-2-C-methyl-D-erythritol + ATP => 2-phospho-4-(cytidine 5'-diphospho)-2-C-methyl-D-erythritol + ADP + H+  (cytosol)
   Genes: WP_048738983.1

9. 2-C-methyl-D-erythritol 2,4-cyclodiphosphate synthase, EC 4.6.1.12
   2-phospho-4-(cytidine 5'-diphospho)-2-C-methyl-D-erythritol => 2-C-methyl-D-erythritol 2,4-cyclodiphosphate + CMP  (cytosol)
   Genes: WP_048737597.1

10. 2C-methyl-D-erythritol 2,4 cyclodiphosphate dehydratase
   2-C-methyl-D-erythritol 2,4-cyclodiphosphate + Nicotinamide adenine dinucleotide - reduced => 1-hydroxy-2-methyl-2-(E)-butenyl 4-diphosphate + H2O + Nicotinamide adenine dinucleotide  (cytosol)
   Genes: WP_048738212.1

11. 1-hydroxy-2-methyl-2-(E)-butenyl 4-diphosphate reductase (dmpp), EC 1.17.1.2
   H+ + 1-hydroxy-2-methyl-2-(E)-butenyl 4-diphosphate + Nicotinamide adenine dinucleotide - reduced => Dimethylallyl diphosphate + H2O + Nicotinamide adenine dinucleotide  (cytosol)
   Genes: WP_048736809.1 or WP_082150136.1

12. Dimethylallyltranstransferase, EC 2.5.1.1
   Dimethylallyl diphosphate + Isopentenyl diphosphate => Geranyl diphosphate + Diphosphate  (cytosol)
   Genes: WP_048736725.1

13. Geranyltranstransferase, EC 2.5.1.10
   Geranyl diphosphate + Isopentenyl diphosphate => Farnesyl diphosphate + Diphosphate  (cytosol)
   Genes: WP_048736725.1 or WP_048738410.1

14. Octaprenyl pyrophosphate synthase, EC 2.5.1.90
   Farnesyl diphosphate + 5 Isopentenyl diphosphate => All-trans-Octaprenyl diphosphate + 5 Diphosphate  (cytosol)

15. 1,4-dihydroxy-2-naphthoate octaprenyltransferase
   1,4-Dihydroxy-2-naphthoate + All-trans-Octaprenyl diphosphate => 2-Demethylmenaquinone 8 + CO2 + H+ + Diphosphate  (cytosol)
   Genes: WP_048738705.1

16. S-adenosylmethione:2-demethylmenaquinone methyltransferase
   2-Demethylmenaquinone 8 + S-Adenosyl-L-methionine => S-Adenosyl-L-homocysteine + H+ + Menaquinone 8  (cytosol)
   Genes: WP_048737839.1

17. 1-hydroxy-2-methyl-2-(E)-butenyl 4-diphosphate reductase (ipdp), EC 1.17.1.2
   H+ + 1-hydroxy-2-methyl-2-(E)-butenyl 4-diphosphate + Nicotinamide adenine dinucleotide - reduced => H2O + Isopentenyl diphosphate + Nicotinamide adenine dinucleotide  (cytosol)
   Genes: WP_048736809.1 or WP_082150136.1

18. Thiazole phosphate synthesis
   ATP + L-Cysteine + 1-deoxy-D-xylulose 5-phosphate + L-Tyrosine => 4-Methyl-5-(2-phosphoethyl)-thiazole + L-Alanine + AMP + CO2 + H+ + H2O + Diphosphate + 4-Hydroxy-benzyl alcohol  (cytosol)
   Genes: WP_048738898.1 or WP_065420136.1

19. Thiamine-phosphate diphosphorylase, EC 2.5.1.3
   2-Methyl-4-amino-5-hydroxymethylpyrimidine diphosphate + 4-Methyl-5-(2-phosphoethyl)-thiazole + H+ => Diphosphate + Thiamin monophosphate  (cytosol)
   Genes: WP_048738251.1

20. Thiamine-phosphate kinase, EC 2.7.4.16
   ATP + Thiamin monophosphate => ADP + Thiamine diphosphate  (cytosol)
   Genes: WP_048738257.1

21. 2-oxoglutarate decarboxylase, EC 4.1.1.71
   2-Oxoglutarate + H+ + Thiamine diphosphate => CO2 + Succinate semialdehyde-thiamin diphosphate anion  (cytosol)
   Genes: WP_048738701.1

22. 2-succinyl-6-hydroxy-2,4-cyclohexadiene 1-carboxylate synthase
   Isochorismate + Succinate semialdehyde-thiamin diphosphate anion => 2-Succinyl-6-hydroxy-2,4-cyclohexadiene-1-carboxylate + Pyruvate + Thiamine diphosphate  (cytosol)
   Genes: WP_048738701.1

23. O-succinylbenzoate-CoA synthase, EC 4.2.1.113
   2-Succinyl-6-hydroxy-2,4-cyclohexadiene-1-carboxylate => H2O + O-Succinylbenzoate  (cytosol)
   Genes: WP_048738703.1

24. O-succinylbenzoate-CoA ligase, EC 6.2.1.26
   ATP + Coenzyme A + O-Succinylbenzoate => AMP + Diphosphate + O-Succinylbenzoyl-CoA  (cytosol)
   Genes: WP_048737767.1 or WP_082150183.1

25. Naphthoate synthase, EC 4.1.3.36
   O-Succinylbenzoyl-CoA => Coenzyme A + 1,4-Dihydroxy-2-naphthoate  (cytosol)
   Genes: WP_048738704.1

26. Thiamin pyrophosphatase, EC 3.6.1.15
   H2O + Thiamine diphosphate => H+ + Phosphate + Thiamin monophosphate  (cytosol)
   Genes: WP_048737290.1

27. Aspartate 1-decarboxylase, EC 4.1.1.15
   L-Aspartate + H+ => Beta-Alanine + CO2  (cytosol)
   Genes: WP_048737618.1

28. Pantothenate synthase, EC 6.3.2.1
   Beta-Alanine + ATP + (R)-Pantoate => AMP + H+ + (R)-Pantothenate + Diphosphate  (cytosol)
   Genes: WP_048737619.1

29. Pantothenate kinase, EC 2.7.1.33
   ATP + (R)-Pantothenate => D-4'-Phosphopantothenate + ADP + H+  (cytosol)
   Genes: WP_048738409.1

30. Phosphopantothenate-cysteine ligase, EC 6.3.2.5
   D-4'-Phosphopantothenate + CTP + L-Cysteine => N-((R)-4-Phosphopantothenoyl)-L-cysteine + CMP + H+ + Diphosphate  (cytosol)
   Genes: WP_048738016.1

31. Phosphopantothenoylcysteine decarboxylase, EC 4.1.1.36
   N-((R)-4-Phosphopantothenoyl)-L-cysteine + H+ => CO2 + Pantetheine 4'-phosphate  (cytosol)
   Genes: WP_048738016.1

32. Pantetheine-phosphate adenylyltransferase, EC 2.7.7.3
   ATP + H+ + Pantetheine 4'-phosphate => Dephospho-CoA + Diphosphate  (cytosol)
   Genes: WP_048738248.1

33. Dephospho-CoA kinase, EC 2.7.1.24
   ATP + Dephospho-CoA => ADP + Coenzyme A + H+  (cytosol)
   Genes: WP_048736820.1

34. L-aspartate oxidase, EC 1.5.99
   L-Aspartate + Fumarate => H+ + Iminoaspartate + Succinate  (cytosol)

35. Quinolinate synthase, EC 2.5.1.72
   Dihydroxyacetone phosphate + Iminoaspartate => 2 H2O + Phosphate + Quinolinate  (cytosol)
   Genes: WP_082149986.1

36. Nicotinate-nucleotide diphosphorylase (carboxylating), EC 2.4.2.19
   2 H+ + 5-Phospho-alpha-D-ribose 1-diphosphate + Quinolinate => CO2 + Nicotinate D-ribonucleotide + Diphosphate  (cytosol)
   Genes: WP_048736981.1

37. Biotin synthase (ala-L producing)
   L-Cysteine + Dethiobiotin => L-Alanine + Biotin + 2 H+  (cytosol)
   Genes: WP_048738545.1

38. Biotin synthase, EC 2.8.1.6
   Dethiobiotin + 2 Sulfur <=> Biotin + Hydrogen sulfide  (cytosol)
   Genes: WP_048738545.1

39. 3,4-Dihydroxy-2-butanone-4-phosphate synthase, EC 4.1.99.12
   D-Ribulose 5-phosphate => 3,4-dihydroxy-2-butanone 4-phosphate + Formate + H+  (cytosol)
   Genes: WP_048737341.1

40. Riboflavin synthase, EC 2.5.1.78
   4-(1-D-Ribitylamino)-5-aminouracil + 3,4-dihydroxy-2-butanone 4-phosphate => 6,7-Dimethyl-8-(1-D-ribityl)lumazine + 2 H2O + Phosphate  (cytosol)
   Genes: WP_048737996.1 and WP_048737999.1

41. Riboflavin synthase, EC 2.5.1.9
   2 6,7-Dimethyl-8-(1-D-ribityl)lumazine => 4-(1-D-Ribitylamino)-5-aminouracil + Riboflavin  (cytosol)
   Genes: WP_048737999.1 or (WP_048737996.1 and WP_048737999.1)

42. Riboflavin kinase, EC 2.7.1.26
   ATP + Riboflavin => ADP + FMN + H+  (cytosol)
   Genes: WP_048738880.1

43. FMN adenylyltransferase, EC 2.7.7.2
   ATP + FMN + H+ => Flavin adenine dinucleotide oxidized + Diphosphate  (cytosol)
   Genes: WP_048738880.1

44. FMN reductase, EC 1.5.1.42
   FMN + H+ + Nicotinamide adenine dinucleotide - reduced => Reduced FMN + Nicotinamide adenine dinucleotide  (cytosol)
   Genes: WP_048738484.1 or WP_053087581.1 or WP_082150192.1

45. FMN reductase, EC 1.5.1.39
   FMN + H+ + Nicotinamide adenine dinucleotide phosphate - reduced => Reduced FMN + Nicotinamide adenine dinucleotide phosphate  (cytosol)
   Genes: WP_048738484.1 or WP_053087581.1

46. GDP diphosphokinase, EC 2.7.6.5
   ATP + GDP => AMP + H+ + Guanosine 3',5'-bis(diphosphate)  (cytosol)

47. Guanosine-3',5'-bis(diphosphate) 3'-diphosphatase, EC 3.1.7.2
   H2O + Guanosine 3',5'-bis(diphosphate) => GDP + Diphosphate  (cytosol)
   Genes: WP_048738421.1

48. Glutathione oxidoreductase, EC 1.8.1.7
   Oxidized glutathione + H+ + Nicotinamide adenine dinucleotide phosphate - reduced <=> 2 Reduced glutathione + Nicotinamide adenine dinucleotide phosphate  (cytosol)
   Genes: WP_048738207.1

49. GTP cyclohydrolase I, EC 3.5.4.16
   GTP + H2O => 2-Amino-4-hydroxy-6-(erythro-1,2,3-trihydroxypropyl)dihydropteridine triphosphate + Formate + H+  (cytosol)
   Genes: WP_048737625.1

50. Dihydroneopterin triphosphate pyrophosphatase, EC 3.6.1.67
   2-Amino-4-hydroxy-6-(erythro-1,2,3-trihydroxypropyl)dihydropteridine triphosphate + H2O => Dihydroneopterin monophosphate + H+ + Diphosphate  (cytosol)
   Genes: WP_048737825.1 or WP_048738295.1 or WP_053087669.1

51. Dihydroneopterin monophosphate dephosphorylase, EC 3.6.1.-
   Dihydroneopterin monophosphate + H2O => Dihydroneopterin + Phosphate  (cytosol)
   Genes: WP_053087669.1

52. Dihydroneopterin aldolase reversible, EC 4.1.2.25
   Dihydroneopterin <=> 6-hydroxymethyl dihydropterin + Glycolaldehyde  (cytosol)
   Genes: WP_048737623.1

53. 6-hydroxymethyl-dihydropterin pyrophosphokinase, EC 2.7.6.3
   6-hydroxymethyl dihydropterin + ATP => 6-hydroxymethyl-dihydropterin pyrophosphate + AMP + H+  (cytosol)
   Genes: WP_053087627.1

54. GTP cyclohydrolase II (25drapp), EC 3.5.4.25
   GTP + 3 H2O => 2,5-Diamino-6-(ribosylamino)-4-(3H)-pyrimidinone 5'-phosphate + Formate + 2 H+ + Diphosphate  (cytosol)
   Genes: WP_048737341.1

55. Diaminohydroxyphosphoribosylaminopryrimidine deaminase (25drapp), EC 3.5.4.26
   2,5-Diamino-6-(ribosylamino)-4-(3H)-pyrimidinone 5'-phosphate + H+ + H2O => 5-Amino-6-(5'-phosphoribosylamino)uracil + Ammonium  (cytosol)
   Genes: WP_048738851.1

56. 5-amino-6-(5-phosphoribosylamino)uracil reductase, EC 1.1.1.193
   5-Amino-6-(5'-phosphoribosylamino)uracil + H+ + Nicotinamide adenine dinucleotide phosphate - reduced => 5-Amino-6-(5'-phosphoribitylamino)uracil + Nicotinamide adenine dinucleotide phosphate  (cytosol)

57. Pyrimidine phosphatase, EC 3.1.3.-
   5-Amino-6-(5'-phosphoribitylamino)uracil + H2O => 4-(1-D-Ribitylamino)-5-aminouracil + Phosphate  (cytosol)

58. GTP diphosphokinase, EC 2.7.6.5
   ATP + GTP => AMP + Guanosine 3'-diphosphate 5'-triphosphate + H+  (cytosol)
   Genes: WP_048736756.1 or WP_048738062.1

59. Guanosine 3'-diphosphate 5'-triphosphate 3'-diphosphatase, EC 3.1.7.2
   Guanosine 3'-diphosphate 5'-triphosphate + H2O => GTP + Diphosphate  (cytosol)
   Genes: WP_048738421.1

60. Hydroxymethylpyrimidine kinase (ATP), EC 2.7.1.49
   4-Amino-5-hydroxymethyl-2-methylpyrimidine + ATP => 4-Amino-2-methyl-5-phosphomethylpyrimidine + ADP + H+  (cytosol)
   Genes: WP_048738613.1

61. Phosphomethylpyrimidine kinase, EC 2.7.4.7
   4-Amino-2-methyl-5-phosphomethylpyrimidine + ATP => 2-Methyl-4-amino-5-hydroxymethylpyrimidine diphosphate + ADP  (cytosol)
   Genes: WP_048738613.1

62. 2-Methyl-4-amino-5-hydroxymethylpyrimidine diphosphatase
   2-Methyl-4-amino-5-hydroxymethylpyrimidine diphosphate + H2O => 4-Amino-2-methyl-5-phosphomethylpyrimidine + H+ + Phosphate  (cytosol)
   Genes: WP_048737290.1

63. Isochorismate synthase, EC 5.4.4.2
   Chorismate <=> Isochorismate  (cytosol)
   Genes: WP_048738270.1

64. Isochorismatase, EC 3.3.2.1
   H2O + Isochorismate => 2,3-Dihydro-2,3-dihydroxybenzoate + Pyruvate  (cytosol)

65. 2,3-dihydro-2,3-dihydroxybenzoate dehydrogenase, EC 1.3.1.28
   2,3-Dihydro-2,3-dihydroxybenzoate + Nicotinamide adenine dinucleotide <=> 2,3-Dihydroxybenzoate + H+ + Nicotinamide adenine dinucleotide - reduced  (cytosol)
   Genes: WP_082150134.1

66. 2,3-dihydroxybenzoate adenylate synthase, EC 2.7.7.58
   2,3-Dihydroxybenzoate + ATP => (2,3-Dihydroxybenzoyl)adenylate + Diphosphate  (cytosol)

67. Enterochelin synthase
   3 (2,3-Dihydroxybenzoyl)adenylate + 3 L-seryl-AMP => 6 AMP + Enterochelin + 6 H+  (cytosol)

68. 3-methyl-2-oxobutanoate hydroxymethyltransferase, EC 2.1.2.11
   3-Methyl-2-oxobutanoate + H2O + 5,10-Methylenetetrahydrofolate => 2-Dehydropantoate + 5,6,7,8-Tetrahydrofolate  (cytosol)
   Genes: WP_048736686.1

69. 2-dehydropantoate 2-reductase, EC 1.1.1.169
   2-Dehydropantoate + H+ + Nicotinamide adenine dinucleotide phosphate - reduced => Nicotinamide adenine dinucleotide phosphate + (R)-Pantoate  (cytosol)

70. NAD diphosphatase, EC 3.6.1.9
   H2O + Nicotinamide adenine dinucleotide => AMP + 2 H+ + NMN  (cytosol)
   Genes: WP_048738306.1

71. Nicotinamide-nucleotide adenylyltransferase, EC 2.7.7.18
   ATP + H+ + NMN => Nicotinamide adenine dinucleotide + Diphosphate  (cytosol)

72. NAD kinase, EC 2.7.1.23
   ATP + Nicotinamide adenine dinucleotide => ADP + H+ + Nicotinamide adenine dinucleotide phosphate  (cytosol)
   Genes: WP_048737812.1

73. NAD synthase (nh3), EC 6.3.1.5
   ATP + Deamino-NAD+ + Ammonium => AMP + H+ + Nicotinamide adenine dinucleotide + Diphosphate  (cytosol)
   Genes: WP_048736489.1

74. Nicotinamidase, EC 3.5.1.19
   H2O + Nicotinamide => Nicotinate + Ammonium  (cytosol)
   Genes: WP_053087662.1

75. Nicotinic acid mononucleotide pyrophosphorylase, EC 6.3.4.21
   ATP + H2O + Nicotinate + 5-Phospho-alpha-D-ribose 1-diphosphate => ADP + Nicotinate D-ribonucleotide + Phosphate + Diphosphate  (cytosol)
   Genes: WP_082149953.1

76. (L-seryl)adenylate synthase
   ATP + H+ + L-Serine <=> Diphosphate + L-seryl-AMP  (cytosol)
   Genes: WP_048737634.1

77. 4-Hydroxy-L-threonine kinase, EC 2.7.1
   4-Hydroxy-L-threonine + ATP => ADP + H+ + O-Phospho-4-hydroxy-L-threonine  (cytosol)

78. 4-Hydroxy-L-threonine synthase, EC 4.2.3.1
   H2O + O-Phospho-4-hydroxy-L-threonine => 4-Hydroxy-L-threonine + Phosphate  (cytosol)
   Genes: WP_048738928.1

79. Coproporphyrinogen oxidase (O2 required), EC 1.3.3.3
   Coproporphyrinogen III + 2 H+ + O2 => 2 CO2 + 2 H2O + Protoporphyrinogen IX  (cytosol)
   Genes: WP_048736651.1

80. Protoporphyrinogen oxidase (aerobic), EC 1.3.3.4
   1.5 O2 + Protoporphyrinogen IX => 3 H2O + Protoporphyrin  (cytosol)
   Genes: WP_048738094.1 or WP_048738332.1

81. Ferrochelatase, EC 4.99.1.1
   Fe2+ + Protoporphyrin => 2 H+ + Protoheme  (cytosol)
   Genes: WP_065420163.1

82. Glutamate-1-semialdehyde aminotransferase, EC 5.4.3.8
   L-Glutamate 1-semialdehyde <=> 5-Amino-4-oxopentanoate  (cytosol)
   Genes: WP_048738715.1

83. Porphobilinogen synthase, EC 4.2.1.24
   2 5-Amino-4-oxopentanoate => H+ + 2 H2O + Porphobilinogen  (cytosol)
   Genes: WP_082150185.1

84. Hydroxymethylbilane synthase, EC 4.3.1.8
   H2O + 4 Porphobilinogen => Hydroxymethylbilane + 4 Ammonium  (cytosol)
   Genes: WP_048738719.1

85. Uroporphyrinogen-III synthase, EC 4.2.1.75
   Hydroxymethylbilane => H2O + Uroporphyrinogen III  (cytosol)
   Genes: WP_048739065.1

86. Uroporphyrinogen methyltransferase, EC 2.1.1.107
   2 S-Adenosyl-L-methionine + Uroporphyrinogen III => 2 S-Adenosyl-L-homocysteine + Dihydrosirohydrochlorin + H+  (cytosol)
   Genes: WP_053087646.1

87. Sirohydrochlorin dehydrogenase (NAD), EC 1.3.1.76
   Dihydrosirohydrochlorin + Nicotinamide adenine dinucleotide => H+ + Nicotinamide adenine dinucleotide - reduced + Sirohydrochlorin  (cytosol)
   Genes: WP_053087646.1

88. Sirohydrochlorin ferrochelatase, EC 4.99.1.4
   Fe2+ + Sirohydrochlorin => 3 H+ + Siroheme  (cytosol)
   Genes: WP_053087646.1

89. SHCHD3
   Dihydrosirohydrochlorin + Nicotinamide adenine dinucleotide => H+ + Nicotinamide adenine dinucleotide - reduced + Sirohydrochlorin 2  (cytosol)
   Genes: WP_053087646.1

90. Uroporphyrinogen decarboxylase (uroporphyrinogen III), EC 4.1.1.37
   4 H+ + Uroporphyrinogen III => 4 CO2 + Coproporphyrinogen III  (cytosol)
   Genes: WP_048738096.1

91. Glutamyl-tRNA reductase, EC 1.2.1.70
   L-Glutamyl-tRNA(Glu) + H+ + Nicotinamide adenine dinucleotide phosphate - reduced => L-Glutamate 1-semialdehyde + Nicotinamide adenine dinucleotide phosphate + TRNA (Glu)  (cytosol)
   Genes: WP_065420157.1

92. Glutamyl-tRNA synthetase, EC 6.1.1.24
   ATP + L-Glutamate + TRNA (Glu) => AMP + L-Glutamyl-tRNA(Glu) + Diphosphate  (cytosol)
   Genes: WP_082150203.1

Genes: WP_048737290.1, WP_048738928.1, WP_048737748.1, WP_048738046.1, WP_048737839.1, WP_048737618.1, WP_048738545.1, WP_048738983.1, WP_048736651.1, WP_048737341.1, WP_082150134.1, WP_082149991.1, WP_048736609.1, WP_048738925.1, WP_048738705.1, WP_048737623.1, WP_048738851.1, WP_048737624.1, WP_048736725.1, WP_048736809.1, WP_082150136.1, WP_053087669.1, WP_048737825.1, WP_048738295.1, WP_048736820.1, WP_048738214.1, WP_048738103.1, WP_065420163.1, WP_048738880.1, WP_048738484.1, WP_053087581.1, WP_082150192.1, WP_048738715.1, WP_048738421.1, WP_065420157.1, WP_082150203.1, WP_048738410.1, WP_048738207.1, WP_048737625.1, WP_048736756.1, WP_048738062.1, WP_048738719.1, WP_048738613.1, WP_053087627.1, WP_048738270.1, WP_048738212.1, WP_048737597.1, WP_048737600.1, WP_048736686.1, WP_048738306.1, WP_048737812.1, WP_048736489.1, WP_082149953.1, WP_053087662.1, WP_048736981.1, WP_048738704.1, WP_048738701.1, WP_048737619.1, WP_048738409.1, WP_082150185.1, WP_048738016.1, WP_048738094.1, WP_048738332.1, WP_048738248.1, WP_082149986.1, WP_048737996.1, WP_048737999.1, WP_048737634.1, WP_053087646.1, WP_048737767.1, WP_082150183.1, WP_048738703.1, WP_048738898.1, WP_065420136.1, WP_048738257.1, WP_048738251.1, WP_048739065.1, WP_048738096.1